# Biosynthesis of nucleotide sugars - Alteromonas pelagimontana
KEGG pathway apel01250
Organism: Alteromonas pelagimontana (Prokaryotes > Bacteria > other Gammaproteobacteria > Alteromonas)
Projected from a reference pathway through KEGG orthologs, so not all of it need apply to this organism.
Class: Pathway map

UDP-MurNAc biosynthesis, Fru-6P => UDP-MurNAc (module M00995, complete in this genome):
(1) D-Fructose 6-phosphate => D-Glucosamine 6-phosphate. L-Glutamine + D-Fructose 6-phosphate <=> L-Glutamate + D-Glucosamine 6-phosphate (R00768, EC 2.6.1.16). Catalysed by glutamine---fructose-6-phosphate transaminase (isomerizing): CA267_006515, glmS (CA267_008125), CA267_013485.
(2) D-Glucosamine 6-phosphate => alpha-D-Glucosamine 1-phosphate. alpha-D-Glucosamine 1-phosphate <=> D-Glucosamine 6-phosphate (R02060, EC 5.4.2.10). Catalysed by phosphoglucosamine mutase: glmM (CA267_017790).
(3) alpha-D-Glucosamine 1-phosphate => N-Acetyl-alpha-D-glucosamine 1-phosphate. Acetyl-CoA + alpha-D-Glucosamine 1-phosphate <=> CoA + N-Acetyl-alpha-D-glucosamine 1-phosphate (R05332, EC 2.3.1.157). Catalysed by bifunctional UDP-N-acetylglucosamine pyrophosphorylase / glucosamine-1-phosphate N-acetyltransferase: glmU (CA267_008140).
(4) N-Acetyl-alpha-D-glucosamine 1-phosphate => UDP-N-acetyl-alpha-D-glucosamine. UTP + N-Acetyl-alpha-D-glucosamine 1-phosphate <=> Diphosphate + UDP-N-acetyl-alpha-D-glucosamine (R00416, EC 2.7.7.23). Catalysed by bifunctional UDP-N-acetylglucosamine pyrophosphorylase / glucosamine-1-phosphate N-acetyltransferase: glmU.
(5) UDP-N-acetyl-alpha-D-glucosamine => UDP-N-acetyl-3-(1-carboxyvinyl)-D-glucosamine. Phosphoenolpyruvate + UDP-N-acetyl-alpha-D-glucosamine <=> UDP-N-acetyl-3-(1-carboxyvinyl)-D-glucosamine + Orthophosphate (R00660, EC 2.5.1.7). Catalysed by UDP-N-acetylglucosamine 1-carboxyvinyltransferase: murA (CA267_005325).
(6) UDP-N-acetyl-3-(1-carboxyvinyl)-D-glucosamine => UDP-N-acetylmuramate. UDP-N-acetylmuramate + NAD+ <=> UDP-N-acetyl-3-(1-carboxyvinyl)-D-glucosamine + NADH + H+ (R03191, EC 1.3.1.98). Catalysed by UDP-N-acetylmuramate dehydrogenase: murB (CA267_012520). Alternatively: UDP-N-acetylmuramate + NADP+ <=> UDP-N-acetyl-3-(1-carboxyvinyl)-D-glucosamine + NADPH + H+ (R03192, EC 1.3.1.98). Catalysed by UDP-N-acetylmuramate dehydrogenase: murB.

CMP-KDO biosynthesis, ribulose-5P => CMP-KDO (module M00063, complete in this genome):
(1) D-Ribulose 5-phosphate => D-Arabinose 5-phosphate. D-Arabinose 5-phosphate <=> D-Ribulose 5-phosphate (R01530, EC 5.3.1.13). Catalysed by arabinose-5-phosphate isomerase: CA267_005365.
(2) D-Arabinose 5-phosphate => 3-Deoxy-D-manno-octulosonate 8-phosphate. 3-Deoxy-D-manno-octulosonate 8-phosphate + Orthophosphate <=> Phosphoenolpyruvate + D-Arabinose 5-phosphate + H2O (R03254, EC 2.5.1.55). Catalysed by 2-dehydro-3-deoxyphosphooctonate aldolase (KDO 8-P synthase): kdsA (CA267_002170).
(3) 3-Deoxy-D-manno-octulosonate 8-phosphate => 3-Deoxy-D-manno-octulosonate. 3-Deoxy-D-manno-octulosonate 8-phosphate + H2O <=> 3-Deoxy-D-manno-octulosonate + Orthophosphate (R03350, EC 3.1.3.45). Catalysed by 3-deoxy-D-manno-octulosonate 8-phosphate phosphatase (KDO 8-P phosphatase): kdsC (CA267_005370).
(4) 3-Deoxy-D-manno-octulosonate => CMP-3-deoxy-D-manno-octulosonate. CTP + 3-Deoxy-D-manno-octulosonate <=> Diphosphate + CMP-3-deoxy-D-manno-octulosonate (R03351, EC 2.7.7.38). Catalysed by 3-deoxy-manno-octulosonate cytidylyltransferase (CMP-KDO synthetase): kdsB (CA267_017960).

dTDP-L-Rha biosynthesis, Glc-1P => dTDP-L-Rha (module M00793, complete in this genome):
(1) D-Glucose 1-phosphate => dTDP-glucose. dTTP + D-Glucose 1-phosphate <=> Diphosphate + dTDP-glucose (R02328, EC 2.7.7.24). Catalysed by glucose-1-phosphate thymidylyltransferase: rfbA (CA267_013745).
(2) dTDP-glucose => dTDP-4-oxo-6-deoxy-D-glucose. dTDP-glucose <=> dTDP-4-oxo-6-deoxy-D-glucose + H2O (R06513, EC 4.2.1.46). Catalysed by dTDP-glucose 4,6-dehydratase: rfbB (CA267_013730).
(3) dTDP-4-oxo-6-deoxy-D-glucose <=> dTDP-4-dehydro-beta-L-rhamnose (R06514, EC 5.1.3.13). Catalysed by dTDP-4-dehydrorhamnose 3,5-epimerase: rfbC (CA267_013740).
(4) dTDP-4-dehydro-beta-L-rhamnose => dTDP-L-rhamnose. dTDP-L-rhamnose + NADP+ <=> dTDP-4-dehydro-beta-L-rhamnose + NADPH + H+ (R02777, EC 1.1.1.133). Catalysed by dTDP-4-dehydrorhamnose reductase: rfbD (CA267_013735).

UDP-Glc biosynthesis, Glc => UDP-Glc (module M00549, complete in this genome):
(1) alpha-D-Glucose => alpha-D-Glucose 6-phosphate. ATP + alpha-D-Glucose <=> ADP + alpha-D-Glucose 6-phosphate (R01786, EC 2.7.1.2). Catalysed by glucokinase: CA267_017590.
(2) alpha-D-Glucose 6-phosphate => D-Glucose 1-phosphate. D-Glucose 1-phosphate <=> alpha-D-Glucose 6-phosphate (R00959, EC 5.4.2.2). Catalysed by phosphoglucomutase: CA267_002110.
(3) D-Glucose 1-phosphate => UDP-glucose. UTP + D-Glucose 1-phosphate <=> Diphosphate + UDP-glucose (R00289, EC 2.7.7.9). Catalysed by UTP--glucose-1-phosphate uridylyltransferase: galU (CA267_013795).

UDP-Gal biosynthesis, Gal => UDP-Gal (module M00554, complete in this genome):
(1) alpha-D-Galactose => alpha-D-Galactose 1-phosphate. ATP + alpha-D-Galactose <=> ADP + alpha-D-Galactose 1-phosphate (R01092, EC 2.7.1.6). Catalysed by galactokinase: galK (CA267_011020).
(2) alpha-D-Galactose 1-phosphate => UDP-alpha-D-galactose. UDP-glucose + alpha-D-Galactose 1-phosphate <=> D-Glucose 1-phosphate + UDP-alpha-D-galactose (R00955, EC 2.7.7.12). Catalysed by UDPglucose--hexose-1-phosphate uridylyltransferase: CA267_011015.

UDP-GlcA/GalA biosynthesis, UDP-Glc => UDP-GlcA => UDP-GalA (module M00999, complete in this genome):
(1) UDP-glucose => UDP-glucuronate. UDP-glucose + H2O + 2 NAD+ <=> UDP-glucuronate + 2 NADH + 2 H+ (R00286, EC 1.1.1.22). Catalysed by UDPglucose 6-dehydrogenase: CA267_013790.
(2) UDP-glucuronate <=> UDP-D-galacturonate (R01385, EC 5.1.3.6). Catalysed by UDP-glucuronate 4-epimerase: CA267_015165.

UDP-Galf biosynthesis, UDP-Glc => UDP-Galf (module M01004, complete in this genome):
(1) UDP-glucose <=> UDP-alpha-D-galactose (R00291, EC 5.1.3.2). Catalysed by UDP-glucose 4-epimerase: galE (CA267_013715).
(2) UDP-alpha-D-galactose <=> UDP-alpha-D-galactofuranose (R00505, EC 5.4.99.9). Catalysed by UDP-galactopyranose mutase: CA267_013345, glf (CA267_014250).

ADP-LDmanHep biosynthesis, sedoheptulose-7P => ADP-LDmanHep (module M00064, partly present):
(1) Sedoheptulose 7-phosphate <=> D-glycero-beta-D-manno-Heptose 7-phosphate (R05645, EC 5.3.1.28). Catalysed by D-sedoheptulose 7-phosphate isomerase: CA267_004495.
(2) D-glycero-beta-D-manno-Heptose 7-phosphate => D-glycero-beta-D-manno-Heptose 1,7-bisphosphate. ATP + D-glycero-beta-D-manno-Heptose 7-phosphate <=> ADP + D-glycero-beta-D-manno-Heptose 1,7-bisphosphate (R05646, EC 2.7.1.167). Catalysed by D-beta-D-heptose 7-phosphate kinase / D-beta-D-heptose 1-phosphate adenosyltransferase: hldE (CA267_014935).
(3) D-glycero-beta-D-manno-Heptose 1,7-bisphosphate => D-glycero-beta-D-manno-Heptose 1-phosphate. D-glycero-beta-D-manno-Heptose 1,7-bisphosphate + H2O <=> D-glycero-beta-D-manno-Heptose 1-phosphate + Orthophosphate (R05647, EC 3.1.3.82). Catalysed by D-glycero-D-manno-heptose 1,7-bisphosphate phosphatase: CA267_018265.
(4) D-glycero-beta-D-manno-Heptose 1-phosphate => ADP-D-glycero-beta-D-manno-heptose. ATP + D-glycero-beta-D-manno-Heptose 1-phosphate <=> Diphosphate + ADP-D-glycero-beta-D-manno-heptose (R05644, EC 2.7.7.70). Catalysed by D-beta-D-heptose 7-phosphate kinase / D-beta-D-heptose 1-phosphate adenosyltransferase: hldE.
(5) ADP-D-glycero-beta-D-manno-heptose => ADP-L-glycero-beta-D-manno-heptose. Reaction R05176. No gene is listed for this step.

GDP-DDmanHep biosynthesis, sedoheptulose-7P => GDP-DDmanHep (module M01028, partly present):
(1) Sedoheptulose 7-phosphate <=> D-glycero-alpha-D-manno-Heptose 7-phosphate (R09769, EC 5.3.1.28). Catalysed by D-sedoheptulose 7-phosphate isomerase: CA267_004495.
(2) D-glycero-alpha-D-manno-Heptose 7-phosphate => D-glycero-alpha-D-manno-Heptose 1,7-bisphosphate. Reaction R09770. No gene is listed for this step.
(3) D-glycero-alpha-D-manno-Heptose 1,7-bisphosphate => D-glycero-alpha-D-manno-Heptose 1-phosphate. D-glycero-alpha-D-manno-Heptose 1,7-bisphosphate + H2O <=> D-glycero-alpha-D-manno-Heptose 1-phosphate + Orthophosphate (R09771, EC 3.1.3.83). Catalysed by D-glycero-D-manno-heptose 1,7-bisphosphate phosphatase: CA267_018265.
(4) D-glycero-alpha-D-manno-Heptose 1-phosphate => GDP-D-glycero-alpha-D-manno-heptose. Reaction R09772. No gene is listed for this step.

UDP-GalNAcA biosynthesis, UDP-GlcNAc => UDP-GalNAcA (module M01036, partly present):
(1) UDP-N-acetyl-alpha-D-glucosamine => UDP-N-acetyl-2-amino-2-deoxy-D-glucuronate. UDP-N-acetyl-alpha-D-glucosamine + 2 NAD+ + H2O <=> UDP-N-acetyl-2-amino-2-deoxy-D-glucuronate + 2 NADH + 2 H+ (R00421, EC 1.1.1.136). Catalysed by UDP-N-acetyl-D-glucosamine/UDP-N-acetyl-D-galactosamine dehydrogenase: CA267_012415, tviB (CA267_015160).
(2) UDP-N-acetyl-2-amino-2-deoxy-D-glucuronate <=> UDP-N-acetyl-D-galactosaminuronic acid. Reaction R08706. No gene is listed for this step.
(3) From the substrate of step 1: UDP-N-acetyl-alpha-D-glucosamine <=> UDP-N-acetyl-D-galactosamine. Reaction R00418. No gene is listed for this step.
(4) UDP-N-acetyl-D-galactosamine => UDP-N-acetyl-D-galactosaminuronic acid. UDP-N-acetyl-D-galactosamine + 2 NAD+ + H2O <=> UDP-N-acetyl-D-galactosaminuronic acid + 2 NADH + 2 H+ (R06894, EC 1.1.1.-). Catalysed by UDP-N-acetyl-D-glucosamine/UDP-N-acetyl-D-galactosamine dehydrogenase: CA267_012415, tviB.

GDP-Man biosynthesis, Man => GDP-Man (module M01015, partly present):
(1) D-Mannose => D-Mannose 6-phosphate. Reaction R01326. No gene is listed for this step.
(2) D-Mannose 6-phosphate <=> D-Mannose 1-phosphate (R01818, EC 5.4.2.8). Catalysed by phosphomannomutase: CA267_018030.
(3) D-Mannose 1-phosphate => GDP-mannose. GTP + D-Mannose 1-phosphate <=> Diphosphate + GDP-mannose (R00885, EC 2.7.7.13). Catalysed by mannose-1-phosphate guanylyltransferase: CA267_018025.

Further reactions:
UDP-N-acetyl-alpha-D-glucosamine => UDP-2-acetamido-2,6-dideoxy-beta-L-arabino-hexos-4-ulose. UDP-N-acetyl-alpha-D-glucosamine <=> UDP-2-acetamido-2,6-dideoxy-beta-L-arabino-hexos-4-ulose + H2O (R09697, EC 4.2.1.115). Catalysed by UDP-N-acetylglucosamine 4,6-dehydratase: pseB (CA267_014190).
Pseudaminic acid => CMP-pseudaminic acid. Pseudaminic acid + CTP <=> CMP-pseudaminic acid + Diphosphate (R09843, EC 2.7.7.81). Catalysed by pseudaminic acid cytidylyltransferase: pseF (CA267_014200).
CDP-3,6-dideoxy-D-glucose <=> CDP-3,6-dideoxy-D-mannose (R04266, EC 5.1.3.10). Catalysed by CDP-paratose 2-epimerase: CA267_007245.
1,6-Anhydro-N-acetyl-beta-muramate => N-Acetylmuramic acid 6-phosphate. ATP + 1,6-Anhydro-N-acetyl-beta-muramate + H2O <=> ADP + N-Acetylmuramic acid 6-phosphate (R12755, EC 2.7.1.170). Catalysed by anhydro-N-acetylmuramic acid kinase: CA267_004640.
dTDP-4-oxo-6-deoxy-D-glucose => dTDP-4-amino-4,6-dideoxy-D-galactose. dTDP-4-amino-4,6-dideoxy-D-galactose + 2-Oxoglutarate <=> dTDP-4-oxo-6-deoxy-D-glucose + L-Glutamate (R04438, EC 2.6.1.59). Catalysed by dTDP-4-amino-4,6-dideoxygalactose transaminase: rffA (CA267_014280).
UDP-glucuronate => UDP-D-xylose. UDP-glucuronate <=> UDP-D-xylose + CO2 (R01384, EC 4.1.1.35). Catalysed by UDP-glucuronate decarboxylase: CA267_007235.
D-Glucose 1-phosphate => ADP-glucose. ATP + D-Glucose 1-phosphate <=> Diphosphate + ADP-glucose (R00948, EC 2.7.7.27). Catalysed by glucose-1-phosphate adenylyltransferase: glgC (CA267_001120).
dTDP-6-deoxy-beta-L-talose <=> dTDP-L-rhamnose (R10279, EC 5.1.3.25). Catalysed by dTDP-L-rhamnose 4-epimerase: CA267_007240.
alpha-D-Glucose 6-phosphate <=> D-Fructose 6-phosphate (R13199, EC 5.3.1.9). Catalysed by glucose-6-phosphate isomerase: pgi (CA267_004375).
UDP-L-arabinose <=> UDP-L-arabinofuranose (R09009, EC 5.4.99.9). Catalysed by UDP-galactopyranose mutase: CA267_013345, glf.
D-Fructose => D-Fructose 6-phosphate. ATP + D-Fructose <=> ADP + D-Fructose 6-phosphate (R00760, EC 2.7.1.4). Catalysed by fructokinase: CA267_011740.

Modules complete in this genome:
CMP-KDO biosynthesis, ribulose-5P => CMP-KDO (M00063)
UDP-Glc biosynthesis, Glc => UDP-Glc (M00549)
UDP-Gal biosynthesis, Gal => UDP-Gal (M00554)
dTDP-L-Rha biosynthesis, Glc-1P => dTDP-L-Rha (M00793)
UDP-GlcNAc biosynthesis, prokaryotes, Fru-6P => UDP-GlcNAc (M00909)
UDP-MurNAc biosynthesis, Fru-6P => UDP-MurNAc (M00995)
UDP-GlcA/GalA biosynthesis, UDP-Glc => UDP-GlcA => UDP-GalA (M00999)
UDP-Galf biosynthesis, UDP-Glc => UDP-Galf (M01004)
